Transport, extracellular in an organism or community that the file does not name
Subsystem of SRR9219986.asm1 (Gibbons-Lab/2021_microbiome_course_data), a genome-scale metabolic model of an organism or community that the file does not name. It holds 66 reactions and 80 genes.
The model file names no subsystems; reactions are grouped by the subsystem or pathway that their identifiers have in BiGG, VMH, KEGG or MetaCyc, so a group may be only a fragment of its pathway.

- 4-Aminobutanoate [extracellular space] + H+ [extracellular space] → 4-Aminobutanoate [cytosol] + H+ [cytosol]. 4 aminobutyrate reversible transport in via proton symport, encoded by k141_75_23. Rhea 28915, 28916; MetaNetX MNXR94994.
- Acetaldehyde [extracellular space] ⇌ Acetaldehyde [cytosol]. Acetaldehyde reversible transport, spontaneous (no gene). MetaNetX MNXR95212.
- N-Acetyl-D-mannosamine [extracellular space] + Phosphoenolpyruvate [cytosol] → N-Acetyl-D-mannosamine 6-phosphate [cytosol] + Pyruvate [cytosol]. N-acetyl-D-mannosamine transport via PTS, encoded by k141_172_2 or k141_58_88. MetaNetX MNXR95275.
- Acetate [extracellular space] → Acetate [cytosol]. Acetate transporter, encoded by k141_119_124. Rhea 27814, 27815; MetaNetX MNXR95431.
- 2-Oxoglutarate [extracellular space] + H+ [extracellular space] → 2-Oxoglutarate [cytosol] + H+ [cytosol]. 2 oxoglutarate reversible transport via symport, encoded by k141_172_88 or k141_34_1. Rhea 29011, 29012; MetaNetX MNXR95661.
- L-Alanine [extracellular space] + H+ [extracellular space] → L-Alanine [cytosol] + H+ [cytosol]. L alanine reversible transport via proton symport, encoded by k141_119_121 or k141_251_98 or k141_55_77. Rhea 29443, 29444; MetaNetX MNXR95704.
- L-Alanine [extracellular space] + Sodium [extracellular space] → L-Alanine [cytosol] + Sodium [cytosol]. Alanine-Sodium symporter, encoded by k141_119_121 or k141_49_7 or k141_55_77. Rhea 29283, 29284; MetaNetX MNXR95692.
- L-Arginine [extracellular space] + H+ [extracellular space] → L-Arginine [cytosol] + H+ [cytosol]. L arganine reversible transport via proton symport, encoded by k141_151_15 or k141_251_98 or k141_49_7. MetaNetX MNXR95953.
- L-Arginine [extracellular space] ⇌ L-Arginine [cytosol]. ARGtiDF, encoded by k141_49_7. Rhea 32143, 32144; MetaNetX MNXR95951.
- Benzoate [extracellular space] ⇌ Benzoate [cytosol]. Benzoate transport (diffusion), spontaneous (no gene). Rhea 32811, 32812; MetaNetX MNXR96370.
- Choline [extracellular space] + H+ [extracellular space] → Choline [cytosol] + H+ [cytosol]. Choline transport via proton symport, encoded by k141_172_185 or k141_214_3 or k141_68_9. Rhea 28843, 28844; MetaNetX MNXR96692.
- CO2 [extracellular space] ⇌ CO2 [cytosol]. CO2 transporter via diffusion, encoded by k141_54_33 (can also be spontaneous). MetaNetX MNXR96810.
- L-Cysteine [extracellular space] + H+ [extracellular space] → L-Cysteine [cytosol] + H+ [cytosol]. L cysteine reversible transport via proton symport, encoded by k141_172_115. MetaNetX MNXR97027.
- Cytidine [extracellular space] + Sodium [extracellular space] → Cytidine [cytosol] + Sodium [cytosol]. Cytidine transport in via sodium symport, encoded by k141_133_75 or k141_251_90 or k141_32_29. MetaNetX MNXR97045.
- Deoxyadenosine [extracellular space] + H+ [extracellular space] → Deoxyadenosine [cytosol] + H+ [cytosol]. Deoxyadenosine transport in via proton symport, encoded by k141_251_90 or k141_32_29 or k141_59_47. Rhea 29979, 29980; MetaNetX MNXR97080.
- Deoxycytidine [extracellular space] + H+ [extracellular space] → Deoxycytidine [cytosol] + H+ [cytosol]. Deoxycytidine transport in via proton symport, encoded by k141_251_90 or k141_251_93 or k141_32_29. Rhea 29975, 29976; MetaNetX MNXR97209.
- Deoxyguanosine [extracellular space] + H+ [extracellular space] → Deoxyguanosine [cytosol] + H+ [cytosol]. Deoxyguanosine transport in via proton symport, encoded by k141_32_29. MetaNetX MNXR97325.
- Deoxyinosine [extracellular space] + H+ [extracellular space] → Deoxyinosine [cytosol] + H+ [cytosol]. Deoxyinosine transport in via proton symport, encoded by k141_32_29. Rhea 29971, 29972; MetaNetX MNXR97465.
- ATP [cytosol] + Deoxyribose [extracellular space] + H2O [cytosol] → ADP [cytosol] + Deoxyribose [cytosol] + H+ [cytosol] + Phosphate [cytosol]. Deoxyribose transport via ABC system, encoded by k141_78_2 and k141_78_3 and k141_78_4 and k141_78_5. MetaNetX MNXR97782.
- Deoxyuridine [extracellular space] + H+ [extracellular space] → Deoxyuridine [cytosol] + H+ [cytosol]. Deoxyuridine transport in via proton symport, encoded by k141_251_90 or k141_32_29. Rhea 29967, 29968; MetaNetX MNXR97820.
- H+ [extracellular space] + D-Lactate [extracellular space] → H+ [cytosol] + D-Lactate [cytosol]. D lactate transport via proton symport, encoded by k141_53_31. MetaNetX MNXR97838.
- Ethanolamine [extracellular space] ⇌ Ethanolamine [cytosol]. Ethanolamine transport via diffusion  extracellular, encoded by k141_58_61. Rhea 32747, 32748; MetaNetX MNXR97974.
- Fe2+ [extracellular space] → Fe2+ [cytosol]. Iron  II  transport, encoded by k141_141_29 or k141_147_69 or k141_218_52 or k141_77_46. Rhea 28486, 28487; MetaNetX MNXR99505.
- Formate [cytosol] → Formate [extracellular space]. Formate transport via diffusion, encoded by k141_54_5. Rhea 29679, 29680; MetaNetX MNXR99620.
- D-Fructose [extracellular space] + Phosphoenolpyruvate [cytosol] → D-Fructose 6-phosphate [cytosol] + Pyruvate [cytosol]. Fructose transport via PEP:Pyr PTS (f6p generating), encoded by k141_251_87 or (k141_165_64 and k141_172_203) or (k141_165_66 and k141_251_87) or (k141_77_87 and k141_77_88) or (k141_165_63 and k141_172_203 and k141_175_26) or (k141_165_64 and k141_172_203 and k141_175_27) or (k141_165_64 and k141_172_201 and k141_172_203 and k141_175_27). MetaNetX MNXR99662.
- Fumarate [extracellular space] + 2 H+ [extracellular space] → Fumarate [cytosol] + 2 H+ [cytosol]. Fumarate transport via proton symport (2 H), encoded by k141_156_12. Rhea 29331, 29332; MetaNetX MNXR99711.
- D-Glucose [extracellular space] + H+ [extracellular space] → D-Glucose [cytosol] + H+ [cytosol]. D-glucose transport in via proton symport, encoded by k141_133_21 or k141_161_64. MetaNetX MNXR100238.
- L-Glutamine [extracellular space] + H+ [extracellular space] → L-Glutamine [cytosol] + H+ [cytosol]. L glutamine reversible transport via proton symport, encoded by k141_251_98. MetaNetX MNXR100260.
- D-Glyceraldehyde [extracellular space] ⇌ D-Glyceraldehyde [cytosol]. Glyceraldehyde facilitated diffusion, encoded by k141_54_33 or k141_77_59. MetaNetX MNXR100311.
- Glycolate [extracellular space] + H+ [extracellular space] → Glycolate [cytosol] + H+ [cytosol]. Glycolate transport via proton symport, reversible, encoded by k141_143_72 or k141_53_31. Rhea 29411, 29412; MetaNetX MNXR100334.
- Glycerol [cytosol] ⇌ Glycerol [extracellular space]. Glycerol transport via channel, encoded by k141_54_33 or k141_77_59. Rhea 29675, 29676; MetaNetX MNXR100343.
- Glycine [extracellular space] + H+ [extracellular space] → Glycine [cytosol] + H+ [cytosol]. Glycine reversible transport via proton symport, encoded by k141_119_121 or k141_218_32 or k141_251_98 or k141_55_77. Rhea 28899, 28900; MetaNetX MNXR100368.
- Glycine [extracellular space] + Sodium [extracellular space] → Glycine [cytosol] + Sodium [cytosol]. Glycine transport via sodium symport, encoded by k141_119_121. MetaNetX MNXR100351.
- Guanosine [extracellular space] + H+ [extracellular space] → Guanosine [cytosol] + H+ [cytosol]. Guanosine transport in via proton symport, encoded by k141_59_47. MetaNetX MNXR100434.
- Guanine [extracellular space] ⇌ Guanine [cytosol]. Guanine transport, encoded by k141_49_20. MetaNetX MNXR100465.
- Guanine [extracellular space] + H+ [extracellular space] → Guanine [cytosol] + H+ [cytosol]. Guanine reversible transport via proton symport, encoded by k141_133_38 or k141_29_33. MetaNetX MNXR100466.
- H2O [extracellular space] ⇌ H2O [cytosol]. H2O transport via diffusion, encoded by k141_133_21 or k141_54_33 or k141_77_59 (can also be spontaneous). Rhea 29667, 29668; MetaNetX MNXR98641.
- H+ [extracellular space] + Hypoxanthine [extracellular space] → H+ [cytosol] + Hypoxanthine [cytosol]. Hypoxanthine reversible transport via proton symport, encoded by k141_133_38 or k141_29_33. MetaNetX MNXR100748.
- H+ [extracellular space] + L-Lysine [extracellular space] → H+ [cytosol] + L-Lysine [cytosol]. L lysine reversible transport via proton symport, encoded by k141_251_98. Rhea 28911, 28912; MetaNetX MNXR101266.
- L-Lysine [extracellular space] ⇌ L-Lysine [cytosol]. LYStiDF, encoded by k141_251_98 or k141_49_7. MetaNetX MNXR101269.
- H+ [extracellular space] + L-Lactate [extracellular space] → H+ [cytosol] + L-Lactate [cytosol]. L lactate reversible transport via proton symport, encoded by k141_143_72 or k141_244_4 or k141_53_31. Rhea 29415, 29416; MetaNetX MNXR101277.
- ATP [cytosol] + H2O [cytosol] + Maltotetraose [extracellular space] → ADP [cytosol] + H+ [cytosol] + Maltotetraose [cytosol] + Phosphate [cytosol]. Maltotetraose transport via ABC system (EC 3.6.3), encoded by k141_99_10 and k141_99_11 and k141_99_9. MetaNetX MNXR101360.
- H+ [extracellular space] + Maltose [extracellular space] → H+ [cytosol] + Maltose [cytosol]. Maltose transport in via proton symport, encoded by k141_119_161. MetaNetX MNXR101365.
- 2 H+ [extracellular space] + L-Malate [extracellular space] → 2 H+ [cytosol] + L-Malate [cytosol]. Malate transport via proton symport (2 H), encoded by k141_156_12. Rhea 29339, 29340; MetaNetX MNXR101370.
- H+ [extracellular space] + D-Mannose [extracellular space] → H+ [cytosol] + D-Mannose [cytosol]. D mannose transport in via proton symport, encoded by k141_119_161 or k141_57_17. MetaNetX MNXR101403.
- Sodium [extracellular space] → Sodium [cytosol]. Sodium transport (uniport), encoded by k141_133_21 or k141_140_58. Rhea 34963, 34964; MetaNetX MNXR101804.
- H+ [extracellular space] + Sodium [cytosol] → H+ [cytosol] + Sodium [extracellular space]. Sodium proton antiporter  HNA is 11, encoded by k141_119_133 or k141_119_66 or k141_140_58 or k141_192_4 or k141_23_30 or k141_23_58 or k141_49_15. Rhea 29419, 29420; MetaNetX MNXR101803.
- Ammonium [extracellular space] ⇌ Ammonium [cytosol]. Ammonia reversible transport, encoded by k141_49_41 or k141_77_59. Rhea 28747, 28748; MetaNetX MNXR101950.
- H+ [extracellular space] + NMN [extracellular space] → H+ [cytosol] + NMN [cytosol]. Nmntp, encoded by k141_59_18. MetaNetX MNXR101973.
- H+ [extracellular space] + Phosphate [extracellular space] → H+ [cytosol] + Phosphate [cytosol]. Phosphate reversible transport via symport, encoded by k141_243_49 or k141_33_77. Rhea 29939, 29940; MetaNetX MNXR102872.
- H+ [extracellular space] + (R)-Pantothenate [extracellular space] → H+ [cytosol] + (R)-Pantothenate [cytosol]. Pantothenate reversible transport via proton symport, encoded by k141_140_57. MetaNetX MNXR103053.
- H+ [extracellular space] + L-Proline [extracellular space] → H+ [cytosol] + L-Proline [cytosol]. L proline reversible transport via proton symport, encoded by k141_140_11 or k141_156_17 or k141_223_138 or k141_6_18 or k141_79_35. Rhea 28963, 28964; MetaNetX MNXR103211.
- Sodium [extracellular space] + L-Proline [extracellular space] → Sodium [cytosol] + L-Proline [cytosol]. Na+/Proline-L symporter, encoded by k141_223_138. Rhea 28967, 28968; MetaNetX MNXR103197.
- H+ [extracellular space] + Pyruvate [extracellular space] → H+ [cytosol] + Pyruvate [cytosol]. Pyruvate transport in via proton symport, encoded by k141_243_49. MetaNetX MNXR103385.
- H+ [extracellular space] + Spermidine [cytosol] → H+ [cytosol] + Spermidine [extracellular space]. Spermidine transport in via proton antiport, encoded by k141_27_45. Rhea 28735, 28736; MetaNetX MNXR104497.
- H+ [extracellular space] + Succinate [extracellular space] → H+ [cytosol] + Succinate [cytosol]. Succinate transport via proton symport, encoded by k141_156_12 or k141_172_88 or k141_55_4. MetaNetX MNXR104622.
- Sodium [extracellular space] + Thymidine [extracellular space] → Sodium [cytosol] + Thymidine [cytosol]. Thymidine transport in via sodium symport, encoded by k141_133_75 or k141_251_90 or k141_32_29. MetaNetX MNXR104819.
- Thymine [extracellular space] ⇌ Thymine [cytosol]. Thymine reversible transport via facilated diffusion, encoded by k141_49_20. MetaNetX MNXR104853.
- Uracil [extracellular space] ⇌ Uracil [cytosol]. Uracil transport via facilated diffusion, encoded by k141_49_20 or k141_58_13. Rhea 27318, 27319; MetaNetX MNXR105147.
- Urea [extracellular space] ⇌ Urea [cytosol]. Urea transport via facilitate diffusion, encoded by k141_133_21 or k141_54_33 or k141_77_59. Rhea 32799, 32800; MetaNetX MNXR105156.
- H+ [extracellular space] + Uridine [extracellular space] → H+ [cytosol] + Uridine [cytosol]. Uridine transport in via proton symport, encoded by k141_251_90 or k141_251_93 or k141_32_29. Rhea 29951, 29952; MetaNetX MNXR105166.
- H+ [extracellular space] + Xanthosine [extracellular space] → H+ [cytosol] + Xanthosine [cytosol]. Xanthosine transport in via proton symport, encoded by k141_59_47. Rhea 28939, 28940; MetaNetX MNXR105246.
- D-Xylose [extracellular space] ⇌ D-Xylose [cytosol]. D xylose reversible transport, encoded by k141_143_132 or (k141_165_71 and k141_172_201 and k141_172_203). MetaNetX MNXR105270.
- Ornithine [extracellular space] ⇌ Ornithine [cytosol]. Ornithine transport via diffusion, encoded by k141_49_7. MetaNetX MNXR102223.
- Ornithine [cytosol] + Putrescine [extracellular space] ⇌ Ornithine [extracellular space] + Putrescine [cytosol]. Putrescine/ornithine antiporter, encoded by k141_59_87. Rhea 28827, 28828; MetaNetX MNXR103336.
- H+ [extracellular space] + Ornithine [extracellular space] → H+ [cytosol] + Ornithine [cytosol]. Orntithine reversible transport in via proton symport, encoded by k141_251_98. MetaNetX MNXR102224.

Genes: k141_75_23, k141_172_2, k141_58_88, k141_119_124, k141_172_88, k141_34_1, k141_119_121, k141_251_98, k141_55_77, k141_49_7, k141_151_15, k141_172_185, k141_214_3, k141_68_9, k141_54_33, k141_172_115, k141_133_75, k141_251_90, k141_32_29, k141_59_47, k141_251_93, k141_78_2, k141_78_3, k141_78_4, k141_78_5, k141_53_31, k141_58_61, k141_141_29, k141_147_69, k141_218_52, k141_77_46, k141_54_5, k141_251_87, k141_165_64, k141_172_203, k141_165_66, k141_77_87, k141_77_88, k141_165_63, k141_175_26, k141_175_27, k141_172_201, k141_156_12, k141_133_21, k141_161_64, k141_77_59, k141_143_72, k141_218_32, k141_49_20, k141_133_38, k141_29_33, k141_244_4, k141_99_10, k141_99_11, k141_99_9, k141_119_161, k141_57_17, k141_140_58, k141_119_133, k141_119_66, k141_192_4, k141_23_30, k141_23_58, k141_49_15, k141_49_41, k141_59_18, k141_243_49, k141_33_77, k141_140_57, k141_140_11, k141_156_17, k141_223_138, k141_6_18, k141_79_35, k141_59_87, k141_27_45, k141_55_4, k141_58_13, k141_143_132, k141_165_71